Tetrahydrobiopterin metabolism in Klebsiella sp M5al
Subsystem of AGORA2 Klebsiella sp M5al, a genome-scale metabolic model of Klebsiella sp M5al, version 2.01. It holds 3 reactions and 2 genes.
Reactions are grouped by the subsystem they have in other AGORA2 strains.

reaction | equation | compartment | EC | gene rule | PMID
DHPR: 6, 7-Dihydropteridine Reductase | 6,7-dihydrobiopterin + H+ + NADH -> NAD+ + 5,6,7,8-tetrahydrobiopterin | cytoplasm | 1.5.1.34 | Klebsiella_sp_M5al__.RAST.CDS.1460 | -
GTPCI: GTP Cyclohydrolase I | GTP + H2O -> 7,8-dihydroneopterin 3-triphosphate(4-) + Formate + H+ | cytoplasm | 3.5.4.16 | Klebsiella_sp_M5al__.RAST.CDS.3943 | -
r0398: NADPH:6, 7-Dihydropteridine Oxidoreductase Ec:1.5.1.34 | 6,7-dihydrobiopterin + H+ + NADPH -> NADP+ + 5,6,7,8-tetrahydrobiopterin | cytoplasm | - | Klebsiella_sp_M5al__.RAST.CDS.1460 | -

Genes: Klebsiella_sp_M5al__.RAST.CDS.1460, Klebsiella_sp_M5al__.RAST.CDS.3943